iJL197 (jclachance/iJL208): Cell Enveloppe Biosynthesis
Organism: an organism or community that the file does not name
10 reactions and 4 genes.

1. UTP-glucose-1-phosphate uridylyltransferase (irreversible), EC 2.7.7.64, 2.7.7.9
   D-Glucose 1-phosphate + H+ + UTP => Diphosphate + UDPglucose  (cytosol)
   Genes: hit1

2. UDP-beta-L-rhamnose synthase
   H+ + NADPH + UDPglucose => H2O + NADP+ + UDP-beta-L-rhamnose  (cytosol)

3. UDP glycosyltransferase Mesoplasma florum
   2 1,2-Diacyl-sn-glycerol + 20 H2O + 4 UDPglucose + 11 UDPgalactose + UDPmannose + 4 UDP-beta-L-rhamnose => Capsular polysaccharide Mesoplasma florum + 20 H+ + 20 UDP  (cytosol)

4. Capsular Polysaccharide flipase
   Capsular polysaccharide Mesoplasma florum [cytosol] <=> Capsular polysaccharide Mesoplasma florum [extracellular space]

5. Phosphoglucomutase, EC 5.4.2.2, 5.4.2.5
   D-Glucose 1-phosphate <=> D-Glucose 6-phosphate  (cytosol)
   Genes: Mfl120

6. Phosphomannomutase, EC 5.4.2.8
   D-Mannose 1-phosphate <=> D-Mannose 6-phosphate  (cytosol)
   Genes: Mfl120

7. D-galactose transport via PEP:Pyr PTS
   D-galactose [extracellular space] + Phosphoenolpyruvate [cytosol] => D-Galactose-6-phosphate [cytosol] + Pyruvate [cytosol]
   Genes: ptsG_1 and Mfl565

8. Phosphogalactomutase
   D-Galactose-6-phosphate <=> Alpha-D-Galactose 1-phosphate  (cytosol)
   Genes: Mfl120

9. Galactose 1 phosphate uridylyltransferase, EC 2.7.7.10, 2.7.7.64
   Alpha-D-Galactose 1-phosphate + H+ + UTP => Diphosphate + UDPgalactose  (cytosol)
   Genes: hit1

10. Mannose 1 phosphate uridylyltransferase
   H+ + D-Mannose 1-phosphate + UTP => Diphosphate + UDPmannose  (cytosol)
   Genes: hit1